Cardiolipin Biosynthesis CL(14:0/14:0/15:0/18:0) (SMP0096196, PW097219)

Organism: Drosophila melanogaster
Category: Metabolic

Steps:
1. NADH + Dihydroxyacetone phosphate + Hydrogen Ion => NAD + Glycerol 3-phosphate; enzyme: Glycerol-3-phosphate dehydrogenase [NAD(+)], cytoplasmic (Gpdh)
2. Tetradecanoyl-CoA + Glycerol 3-phosphate => Coenzyme A + LPA(14:0/0:0); enzyme: BcDNA.GH07066 (mino)
3. LPA(14:0/0:0) + Tetradecanoyl-CoA => Coenzyme A + PA(14:0/14:0); enzyme: 1-acyl-sn-glycerol-3-phosphate acyltransferase (Agpat1)
4. Transport: PA(14:0/14:0) [Mitochondrial Outer Membrane] => PA(14:0/14:0) [Mitochondrial Inner Membrane]
5. PA(14:0/14:0) + Cytidine triphosphate => CDP-DG(14:0/14:0) + Pyrophosphate; enzyme: Phosphatidate cytidylyltransferase (CdsA-RA); EC 2.7.7.41
6. CDP-DG(14:0/14:0) + Glycerol 3-phosphate => Cytidine monophosphate + PGP(14:0/14:0); enzyme: CDP-diacylglycerol--glycerol-3-phosphate 3-phosphatidyltransferase (PL D); EC 2.7.8.5
7. Water + PGP(14:0/14:0) => PG(14:0/14:0) + Phosphate; enzyme: Phosphatidylglycerophosphatase and protein-tyrosine phosphatase 1 (PTPMT1)
8. PG(14:0/14:0) + CDP-DG(15:0/18:0) => Cytidine monophosphate + CL(14:0/14:0/15:0/18:0); enzyme: Probable cardiolipin synthase (CMP-forming) (CLS)

Linked pathways:
Glycolysis via Dihydroxyacetone phosphate

Proteins:
Phosphatidate cytidylyltransferase (CdsA-RA, B6IDT4); BcDNA.GH07066 (mino, Q9Y137); 1-acyl-sn-glycerol-3-phosphate acyltransferase (Agpat1, Q9VYJ4); Glycerol-3-phosphate dehydrogenase [NAD(+)], cytoplasmic (Gpdh, Q9VML0); CDP-diacylglycerol--glycerol-3-phosphate 3-phosphatidyltransferase (PL D, Q9VE36); Phosphatidylglycerophosphatase and protein-tyrosine phosphatase 1 (PTPMT1, Q9VCI6); Probable cardiolipin synthase (CMP-forming) (CLS, Q9VBN4)

Metabolites:
CDP-DG(14:0/14:0); CDP-DG(15:0/18:0); CL(14:0/14:0/15:0/18:0); Coenzyme A; Cytidine monophosphate; Cytidine triphosphate; Dihydroxyacetone phosphate; Glycerol 3-phosphate; Hydrogen Ion; LPA(14:0/0:0); NAD; NADH; PA(14:0/14:0); PG(14:0/14:0); PGP(14:0/14:0); Phosphate; Pyrophosphate; Tetradecanoyl-CoA; Water

Summary:
Cardiolipin (CL) is an important component of the inner mitochondrial membrane where it constitutes about 20% of the total lipid composition. It is essential for the optimal function of numerous enzymes that are involved in mitochondrial energy metabolism (Wikipedia). Cardiolipin biosynthesis occurs mainly in the mitochondria, but there also exists an alternative synthesis route for CDP-diacylglycerol that takes place in the endoplasmic reticulum. This second route may supplement this pathway. All membrane-localized enzymes are coloured dark green in the image. First, dihydroxyacetone phosphate (or glycerone phosphate) from glycolysis is used by the cytosolic enzyme glycerol-3-phosphate dehydrogenase [NAD(+)] to synthesize sn-glycerol 3-phosphate. Second, the mitochondrial outer membrane enzyme glycerol-3-phosphate acyltransferase esterifies an acyl-group to the sn-1 position of sn-glycerol 3-phosphate to form 1-acyl-sn-glycerol 3-phosphate (lysophosphatidic acid or LPA). Third, the enzyme 1-acyl-sn-glycerol-3-phosphate acyltransferase converts LPA into phosphatidic acid (PA or 1,2-diacyl-sn-glycerol 3-phosphate) by esterifying an acyl-group to the sn-2 position of the glycerol backbone. PA is then transferred to the inner mitochondrial membrane to continue cardiolipin synthesis. Fourth, magnesium-dependent phosphatidate cytidylyltransferase catalyzes the conversion of PA into CDP-diacylglycerol. Fifth, CDP-diacylglycerol--glycerol-3-phosphate 3-phosphatidyltransferase synthesizes phosphatidylglycerophosphate (PGP). Sixth, phosphatidylglycerophosphatase and protein-tyrosine phosphatase dephosphorylates PGP to form phosphatidylglycerol (PG). Last, cardiolipin synthase catalyzes the synthesis of cardiolipin by transferring a phosphatidyl group from a second CDP-diacylglycerol to PG. It requires a divalent metal cation cofactor.